# De Novo Triacylglycerol Biosynthesis TG(24:0/20:4(5Z,8Z,11Z,14Z)/20:2(11Z,14Z)) (SMP0037043, PW037945)

Organism: Homo sapiens
Category: Metabolic

## Description
A triglyceride (TG, triacylglycerol, TAG, or triacylglyceride) is an ester derived from glycerol and three fatty acids. Triglycerides are the main constituents of body fat in humans and other animals, as well as vegetable fat. They are also present in the blood to enable the bidirectional transference of adipose fat and blood glucose from the liver, and are a major component of human skin oils. (Wikipedia) De novo biosynthesis of triglycerides is also known as the phosphatidic acid pathway, and it is mainly associated with the liver and adipose tissue. All membrane-localized enzymes are coloured dark green in the image. First, dihydroxyacetone phosphate (or glycerone phosphate) from glycolysis is used by the cytosolic enzyme glycerol-3-phosphate dehydrogenase [NAD(+)] to synthesize sn-glycerol 3-phosphate. Second, the mitochondrial outer membrane enzyme glycerol-3-phosphate acyltransferase esterifies an acyl-group to the sn-1 position of sn-glycerol 3-phosphate to form 1-acyl-sn-glycerol 3-phosphate (lysophosphatidic acid or LPA). The next three steps are localized to the endoplasmic reticulum membrane. The enzyme 1-acyl-sn-glycerol-3-phosphate acyltransferase converts LPA into phosphatidic acid (1,2-diacyl-sn-glycerol 3-phosphate) by esterifying an acyl-group to the sn-2 position of the glycerol backbone. Next, magnesium-dependent phosphatidate phosphatase catalyzes the conversion of phosphatidic acid into diacylglycerol. Last, the enzyme diacylglycerol O-acyltransferase synthesizes triacylglycerol from diacylglycerol and a fatty acyl-CoA.

## Proteins
Glycerol-3-phosphate acyltransferase 1, mitochondrial (GPAM, Q9HCL2); Glycerol-3-phosphate dehydrogenase [NAD(+)], cytoplasmic (GPD1, P21695); 1-acyl-sn-glycerol-3-phosphate acyltransferase alpha (AGPAT1, Q99943); Diacylglycerol O-acyltransferase 1 (DGAT1, O75907); Phosphatidate phosphatase LPIN1 (LPIN1, Q14693)

## Metabolites
Arachidonyl-CoA; Coenzyme A; DG(24:0/20:4(5Z,8Z,11Z,14Z)/0:0); Dihydroxyacetone phosphate; Eicosadienoyl-CoA; Glycerol 3-phosphate; Hydrogen Ion; LPA(24:0/0:0); NAD; NADH; PA(24:0/20:4(5Z,8Z,11Z,14Z)); Phosphate; TG(24:0/20:4(5Z,8Z,11Z,14Z)/20:2(11Z,14Z)); Tetracosanoyl-CoA; Water

## Steps
1. NADH + Dihydroxyacetone phosphate + Hydrogen Ion => NAD + Glycerol 3-phosphate; enzyme: Glycerol-3-phosphate dehydrogenase [NAD(+)], cytoplasmic (GPD1)
2. Tetracosanoyl-CoA + Glycerol 3-phosphate => Coenzyme A + LPA(24:0/0:0); enzyme: Glycerol-3-phosphate acyltransferase 1, mitochondrial (GPAM)
3. Arachidonyl-CoA + LPA(24:0/0:0) => Coenzyme A + PA(24:0/20:4(5Z,8Z,11Z,14Z)); enzyme: 1-acyl-sn-glycerol-3-phosphate acyltransferase alpha (AGPAT1)
4. Water + PA(24:0/20:4(5Z,8Z,11Z,14Z)) => DG(24:0/20:4(5Z,8Z,11Z,14Z)/0:0) + Phosphate; enzyme: Phosphatidate phosphatase LPIN1 (LPIN1)
5. DG(24:0/20:4(5Z,8Z,11Z,14Z)/0:0) + Eicosadienoyl-CoA => Coenzyme A + TG(24:0/20:4(5Z,8Z,11Z,14Z)/20:2(11Z,14Z)); enzyme: Diacylglycerol O-acyltransferase 1 (DGAT1)

## Linked pathways
Glycolysis via Dihydroxyacetone phosphate

## References
PMID 18238778, PMID 21873652, PMID 16214399, PMID 8944226, PMID 24549054, PMID 7772607, PMID 14702039, PMID 17974005